One subsystem of Path2Models BMID000000142429, a genome-scale metabolic model of Helicobacter pylori (strain v225d): 1 reaction and 1 gene.
The model assigns no subsystems; reactions are grouped by the KEGG pathway of their KEGG reaction, so a group may be only a fragment of its pathway. Arrows are two-way because the pipeline did not curate directions.

reaction | equation | compartment | EC | gene rule | PMID
Acylamide aminohydrolase | H2O + benzamide ⇌ NH4(+) + benzoate | intracellular | 3.5.1.13, 3.5.1.4, 3.5.5.1 | HPV225_0312 | -

Subsystem: Aminobenzoate degradation